Pathway: Pyrimidine metabolism - Yersinia pseudotuberculosis ATCC 6904
KEGG pathway ypq00240
Organism: Yersinia pseudotuberculosis ATCC 6904 (Prokaryotes > Bacteria > Enterobacteria > Yersinia)
Projected from a reference pathway through KEGG orthologs, so not all of it need apply to this organism.
Class: Metabolism > Nucleotide metabolism

De novo pyrimidine biosynthesis, glutamine (+ PRPP) => UMP (module M00051, complete in this genome):
Step 1: L-Glutamine => Carbamoyl phosphate. 2 ATP + L-Glutamine + HCO3- + H2O <=> 2 ADP + Orthophosphate + L-Glutamate + Carbamoyl phosphate (R00575, EC 6.3.5.5). Catalysed by carbamoyl-phosphate synthase large subunit: carB (DJ40_1744); carbamoyl-phosphate synthase small subunit: carA (DJ40_1745).
Step 2: Carbamoyl phosphate => N-Carbamoyl-L-aspartate. Carbamoyl phosphate + L-Aspartate <=> Orthophosphate + N-Carbamoyl-L-aspartate (R01397, EC 2.1.3.2). Catalysed by aspartate carbamoyltransferase catalytic subunit: pyrB (DJ40_2887); aspartate carbamoyltransferase regulatory subunit: pyrI (DJ40_2886).
Step 3: N-Carbamoyl-L-aspartate <=> (S)-Dihydroorotate. (S)-Dihydroorotate + H2O <=> N-Carbamoyl-L-aspartate (R01993, EC 3.5.2.3). Catalysed by dihydroorotase: pyrC (DJ40_4061).
Step 4: (S)-Dihydroorotate <=> Orotate. (S)-Dihydroorotate + Quinone <=> Orotate + Hydroquinone (R01868, EC 1.3.5.2). Catalysed by dihydroorotate dehydrogenase: pyrD (DJ40_784).
Step 5: Orotate + 5-Phospho-alpha-D-ribose 1-diphosphate <=> Orotidine 5'-phosphate. Orotidine 5'-phosphate + Diphosphate <=> Orotate + 5-Phospho-alpha-D-ribose 1-diphosphate (R01870, EC 2.4.2.10). Catalysed by orotate phosphoribosyltransferase: pyrE (DJ40_2380).
Step 6: Orotidine 5'-phosphate => UMP. Orotidine 5'-phosphate <=> UMP + CO2 (R00965, EC 4.1.1.23). Catalysed by orotidine-5'-phosphate decarboxylase: pyrF (DJ40_155).

Pyrimidine deoxyribonucleotide biosynthesis, UDP => dTTP (module M00938, complete in this genome):
Step 1: UDP => dUDP. dUDP + Thioredoxin disulfide + H2O <=> Thioredoxin + UDP (R02018, EC 1.17.4.1). Catalysed by ribonucleoside-diphosphate reductase alpha chain: DJ40_3531, DJ40_985; ribonucleoside-diphosphate reductase beta chain: nrdB (DJ40_986), nrdF (DJ40_3530).
Step 2: dUDP <=> dUTP. ATP + dUDP <=> ADP + dUTP (R02331, EC 2.7.4.6). Catalysed by nucleoside-diphosphate kinase: ndk (DJ40_3697).
Step 3: dUTP => dUMP. dUTP + H2O <=> dUMP + Diphosphate (R02100, EC 3.6.1.23). Catalysed by dUTP diphosphatase: dut (DJ40_2378).
Step 4: dUMP => dTMP. dUMP + 5,10-Methylenetetrahydrofolate <=> Dihydrofolate + dTMP (R02101, EC 2.1.1.45). Catalysed by thymidylate synthase: thyA (DJ40_3445).
Step 5: dTMP => dTDP. ATP + dTMP <=> ADP + dTDP (R02094, EC 2.7.4.9). Catalysed by dTMP kinase: tmk (DJ40_4076).
Step 6: dTDP <=> dTTP. ATP + dTDP <=> ADP + dTTP (R02093, EC 2.7.4.6). Catalysed by nucleoside-diphosphate kinase: ndk.

Pyrimidine ribonucleotide biosynthesis, UMP => UDP/UTP,CDP/CTP (module M00052, complete in this genome):
Step 1: UMP <=> UDP. ATP + UMP <=> ADP + UDP (R00158, EC 2.7.4.22). Catalysed by uridylate kinase: pyrH (DJ40_3480).
Step 2: UDP <=> UTP. ATP + UDP <=> ADP + UTP (R00156, EC 2.7.4.6). Catalysed by nucleoside-diphosphate kinase: ndk.
Step 3: UTP => CTP. ATP + UTP + Ammonia <=> ADP + Orthophosphate + CTP (R00571, EC 6.3.4.2). Catalysed by CTP synthase: pyrG (DJ40_1619). Alternatively: ATP + UTP + L-Glutamine + H2O <=> ADP + Orthophosphate + CTP + L-Glutamate (R00573, EC 6.3.4.2). Catalysed by CTP synthase: pyrG.
Step 4: CTP <=> CDP. ATP + CDP <=> ADP + CTP (R00570, EC 2.7.4.6). Catalysed by nucleoside-diphosphate kinase: ndk.

Deoxyribonucleotide biosynthesis, ADP/GDP/CDP/UDP => dATP/dGTP/dCTP/dUTP (module M00053, complete in this genome):
Step 1: ADP => dADP. dADP + Thioredoxin disulfide + H2O <=> Thioredoxin + ADP (R02017, EC 1.17.4.1). Catalysed by ribonucleoside-diphosphate reductase alpha chain: DJ40_3531, DJ40_985; ribonucleoside-diphosphate reductase beta chain: nrdB, nrdF.
Step 2: dADP => dATP. ATP + dADP <=> ADP + dATP (R01137, EC 2.7.4.6). Catalysed by nucleoside-diphosphate kinase: ndk.
Step 3: New starting compound: GDP => dGDP. dGDP + Thioredoxin disulfide + H2O <=> GDP + Thioredoxin (R02019, EC 1.17.4.1). Catalysed by ribonucleoside-diphosphate reductase alpha chain: DJ40_3531, DJ40_985; ribonucleoside-diphosphate reductase beta chain: nrdB, nrdF.
Step 4: dGDP => dGTP. ATP + dGDP <=> ADP + dGTP (R01857, EC 2.7.4.6). Catalysed by nucleoside-diphosphate kinase: ndk.
Step 5: New starting compound: CDP => dCDP. dCDP + Thioredoxin disulfide + H2O <=> Thioredoxin + CDP (R02024, EC 1.17.4.1). Catalysed by ribonucleoside-diphosphate reductase alpha chain: DJ40_3531, DJ40_985; ribonucleoside-diphosphate reductase beta chain: nrdB, nrdF.
Step 6: dCDP <=> dCTP. ATP + dCDP <=> ADP + dCTP (R02326, EC 2.7.4.6). Catalysed by nucleoside-diphosphate kinase: ndk.
Step 7: New starting compound: UDP => dUDP. Reaction R02018 (DJ40_3531, DJ40_985, nrdB, nrdF), as in step 1 of module M00938.
Step 8: dUDP <=> dUTP. Reaction R02331 (ndk), as in step 2 of module M00938.

Further reactions:
* 3-Oxopropanoate => 3-Hydroxypropanoate. 3-Hydroxypropanoate + NADP+ <=> 3-Oxopropanoate + NADPH + H+ (R09289, EC 1.1.1.-). Catalysed by 3-hydroxy acid dehydrogenase / malonic semialdehyde reductase: ydfG (DJ40_112).
* Uracil => UMP. UMP + Diphosphate <=> Uracil + 5-Phospho-alpha-D-ribose 1-diphosphate (R00966, EC 2.4.2.9). Catalysed by uracil phosphoribosyltransferase: upp (DJ40_3747).
* UMP => Uridine. UMP + H2O <=> Uridine + Orthophosphate (R00963, EC 3.1.3.5, 3.1.3.-). Catalysed by 5'-nucleotidase: DJ40_1151; 5'/3'-nucleotidase: surE (DJ40_1599); pyrimidine 5'-nucleotidase: DJ40_88; 5'-nucleotidase / UDP-sugar diphosphatase: DJ40_1339.
* Uridine => UMP. ATP + Uridine <=> ADP + UMP (R00964, EC 2.7.1.48). Catalysed by uridine kinase: udk (DJ40_676).
* UMP => Uracil. UMP + H2O <=> Uracil + D-Ribose 5-phosphate (R12955, EC 3.2.2.10). Catalysed by pyrimidine/purine-5'-nucleotide nucleosidase: DJ40_3468.
* Uridine => UMP. UTP + Uridine <=> UDP + UMP (R00967). Catalysed by uridine kinase: udk.
* Uridine => UMP. GTP + Uridine <=> GDP + UMP (R00968, EC 2.7.1.48). Catalysed by uridine kinase: udk.
* Uridine => UMP. ITP + Uridine <=> IDP + UMP (R00970). Catalysed by uridine kinase: udk.
* Uridine <=> Uracil. Uridine + Orthophosphate <=> Uracil + alpha-D-Ribose 1-phosphate (R01876, EC 2.4.2.2, 2.4.2.3). Catalysed by uridine phosphorylase: udp (DJ40_2171); purine/pyrimidine-nucleoside phosphorylase: DJ40_1446.
* Uridine => UMP. dGTP + Uridine <=> dGDP + UMP (R01880). Catalysed by uridine kinase: udk.
* Uridine => UMP. dTTP + Uridine <=> dTDP + UMP (R02097). Catalysed by uridine kinase: udk.
* Uridine => UMP. dCTP + Uridine <=> dCDP + UMP (R02327). Catalysed by uridine kinase: udk.
* Uridine => UMP. dUTP + Uridine <=> dUDP + UMP (R02332). Catalysed by uridine kinase: udk.
* dUMP => dUDP. ATP + dUMP <=> ADP + dUDP (R02098, EC 2.7.4.9). Catalysed by dTMP kinase: tmk.
* dUMP => Deoxyuridine. dUMP + H2O <=> Deoxyuridine + Orthophosphate (R02102, EC 3.1.3.5, 3.1.3.89, 3.1.3.-). Catalysed by 5'-nucleotidase: DJ40_1151; 5'/3'-nucleotidase: surE; 5'-deoxynucleotidase: yfbR (DJ40_3953); pyrimidine 5'-nucleotidase: DJ40_88; 5'-nucleotidase / UDP-sugar diphosphatase: DJ40_1339.
* Deoxyuridine => dUMP. ATP + Deoxyuridine <=> ADP + dUMP (R02099, EC 2.7.1.21). Catalysed by thymidine kinase: DJ40_202.
* Deoxyuridine <=> Uracil. Deoxyuridine + Orthophosphate <=> Uracil + 2-Deoxy-D-ribose 1-phosphate (R02484, EC 2.4.2.3, 2.4.2.4). Catalysed by uridine phosphorylase: udp; thymidine phosphorylase: deoA (DJ40_1790).
* dTMP => Thymidine. dTMP + H2O <=> Thymidine + Orthophosphate (R01569, EC 3.1.3.5, 3.1.3.89, 3.1.3.-). Catalysed by 5'-nucleotidase: DJ40_1151; 5'/3'-nucleotidase: surE; 5'-deoxynucleotidase: yfbR; pyrimidine 5'-nucleotidase: DJ40_88; 5'-nucleotidase / UDP-sugar diphosphatase: DJ40_1339.
* Thymidine => dTMP. ATP + Thymidine <=> ADP + dTMP (R01567, EC 2.7.1.21). Catalysed by thymidine kinase: DJ40_202.
* dTMP => Thymine. dTMP + H2O <=> Thymine + 2-Deoxy-D-ribose 1-phosphate (R12956, EC 3.2.2.10). Catalysed by pyrimidine/purine-5'-nucleotide nucleosidase: DJ40_3468.
* Thymidine <=> Thymine + 2-Deoxy-D-ribose 1-phosphate. Thymidine + Orthophosphate <=> Thymine + 2-Deoxy-D-ribose 1-phosphate (R01570, EC 2.4.2.2, 2.4.2.4). Catalysed by thymidine phosphorylase: deoA; purine/pyrimidine-nucleoside phosphorylase: DJ40_1446.
* dTTP => dTMP. dTTP + H2O <=> dTMP + Diphosphate (R11323, EC 3.6.1.9, 3.6.1.-). Catalysed by nucleoside triphosphate diphosphatase: mazG (DJ40_1620); nucleoside triphosphate pyrophosphatase: maf (DJ40_2852).
* UTP => UMP. UTP + H2O <=> UMP + Diphosphate (R00662, EC 3.6.1.9, 3.6.1.-). Catalysed by nucleoside triphosphate diphosphatase: mazG; nucleoside triphosphate pyrophosphatase: maf; UTP pyrophosphatase: DJ40_2948.
* UTP => dUTP. UTP + Formate <=> dUTP + CO2 + H2O (R11635, EC 1.1.98.6). Catalysed by ribonucleoside-triphosphate reductase (formate): nrdD (DJ40_1868).
* CTP => CMP. CTP + H2O <=> CMP + Diphosphate (R00515, EC 3.6.1.65, 3.6.1.9, 3.6.1.-). Catalysed by nucleoside triphosphate diphosphatase: mazG; nucleoside triphosphate pyrophosphatase: maf; (d)CTP diphosphatase: nudG (DJ40_212).
* CMP => Cytosine. CMP + H2O <=> Cytosine + D-Ribose 5-phosphate (R00510, EC 3.2.2.10). Catalysed by pyrimidine/purine-5'-nucleotide nucleosidase: DJ40_3468.
* Cytosine => Uracil. Cytosine + H2O <=> Uracil + Ammonia (R00974, EC 3.5.4.1). Catalysed by cytosine/creatinine deaminase: codA (DJ40_2657).
* Cytosine <=> Cytidine. Cytidine + Orthophosphate <=> Cytosine + alpha-D-Ribose 1-phosphate (R02296, EC 2.4.2.2). Catalysed by purine/pyrimidine-nucleoside phosphorylase: DJ40_1446.
* Cytidine => CMP. ATP + Cytidine <=> ADP + CMP (R00513, EC 2.7.1.48). Catalysed by uridine kinase: udk.
* CMP => Cytidine. CMP + H2O <=> Cytidine + Orthophosphate (R00511, EC 3.1.3.5, 3.1.3.-). Catalysed by 5'-nucleotidase: DJ40_1151; 5'/3'-nucleotidase: surE; pyrimidine 5'-nucleotidase: DJ40_88; 5'-nucleotidase / UDP-sugar diphosphatase: DJ40_1339.
* Cytidine => CMP. UTP + Cytidine <=> UDP + CMP (R00516). Catalysed by uridine kinase: udk.
* CMP <=> CDP. ATP + CMP <=> ADP + CDP (R00512, EC 2.7.4.25). Catalysed by CMP/dCMP kinase: cmk (DJ40_811).
* dCTP => dCMP. dCTP + H2O <=> dCMP + Diphosphate (R01668, EC 3.6.1.65). Catalysed by (d)CTP diphosphatase: nudG.
* dCMP => Deoxycytidine. dCMP + H2O <=> Deoxycytidine + Orthophosphate (R01664, EC 3.1.3.5, 3.1.3.89, 3.1.3.-). Catalysed by 5'-nucleotidase: DJ40_1151; 5'/3'-nucleotidase: surE; 5'-deoxynucleotidase: yfbR; pyrimidine 5'-nucleotidase: DJ40_88; 5'-nucleotidase / UDP-sugar diphosphatase: DJ40_1339.
* dCMP <=> dCDP. ATP + dCMP <=> ADP + dCDP (R01665, EC 2.7.4.25). Catalysed by CMP/dCMP kinase: cmk.
* 2'-Deoxy-5-hydroxymethylcytidine-5'-diphosphate => 2'-Deoxy-5-hydroxymethylcytidine-5'-triphosphate. 2'-Deoxy-5-hydroxymethylcytidine-5'-diphosphate + ATP <=> 2'-Deoxy-5-hydroxymethylcytidine-5'-triphosphate + ADP (R00139, EC 2.7.4.6). Catalysed by nucleoside-diphosphate kinase: ndk.
* Deoxycytidine => Deoxyuridine. Deoxycytidine + H2O <=> Deoxyuridine + Ammonia (R02485, EC 3.5.4.5). Catalysed by cytidine deaminase: cdd (DJ40_685).
* dCTP => dUTP. dCTP + H2O <=> dUTP + Ammonia (R02325, EC 3.5.4.13). Catalysed by dCTP deaminase: dcd (DJ40_675).
* Cytidine => CMP. GTP + Cytidine <=> GDP + CMP (R00517, EC 2.7.1.48). Catalysed by uridine kinase: udk.
* Cytidine => CMP. dATP + Cytidine <=> dADP + CMP (R01548). Catalysed by uridine kinase: udk.
* Cytidine => Uridine. Cytidine + H2O <=> Uridine + Ammonia (R01878, EC 3.5.4.5). Catalysed by cytidine deaminase: cdd.
* Cytidine => CMP. dGTP + Cytidine <=> dGDP + CMP (R02091). Catalysed by uridine kinase: udk.
* Cytidine => CMP. dCTP + Cytidine <=> dCDP + CMP (R02371). Catalysed by uridine kinase: udk.
* Cytidine => CMP. dUTP + Cytidine <=> dUDP + CMP (R02372). Catalysed by uridine kinase: udk.
* CTP => dCTP. CTP + Formate <=> dCTP + CO2 + H2O (R11636, EC 1.1.98.6). Catalysed by ribonucleoside-triphosphate reductase (formate): nrdD.
* 5-Methylcytosine => Thymine. 5-Methylcytosine + H2O <=> Thymine + Ammonia (R01411, EC 3.5.4.1). Catalysed by cytosine/creatinine deaminase: codA.
* 2',3'-Cyclic UMP => 3'-UMP. 2',3'-Cyclic UMP + H2O <=> 3'-UMP (R03538, EC 3.1.4.16). Catalysed by 2',3'-cyclic-nucleotide 2'-phosphodiesterase / 3'-nucleotidase: cpdB (DJ40_1958).
* 3'-UMP => Uridine. 3'-UMP + H2O <=> Uridine + Orthophosphate (R01877, EC 3.1.3.6). Catalysed by 2',3'-cyclic-nucleotide 2'-phosphodiesterase / 3'-nucleotidase: cpdB; 5'/3'-nucleotidase: surE.
* 2',3'-Cyclic CMP => 3'-CMP. 2',3'-Cyclic CMP + H2O <=> 3'-CMP (R03929, EC 3.1.4.16). Catalysed by 2',3'-cyclic-nucleotide 2'-phosphodiesterase / 3'-nucleotidase: cpdB.
* 3'-CMP => Cytidine. 3'-CMP + H2O <=> Cytidine + Orthophosphate (R02370, EC 3.1.3.6). Catalysed by 2',3'-cyclic-nucleotide 2'-phosphodiesterase / 3'-nucleotidase: cpdB; 5'/3'-nucleotidase: surE.

Modules complete in this genome:
* De novo pyrimidine biosynthesis, glutamine (+ PRPP) => UMP (M00051)
* Pyrimidine ribonucleotide biosynthesis, UMP => UDP/UTP,CDP/CTP (M00052)
* Deoxyribonucleotide biosynthesis, ADP/GDP/CDP/UDP => dATP/dGTP/dCTP/dUTP (M00053)
* Pyrimidine deoxyribonucleotide biosynthesis, UDP => dTTP (M00938)
